Pathway: Biosynthesis of unsaturated fatty acids - Serratia sp. UGAL515B_01
KEGG pathway seru01040
Organism: Serratia sp. UGAL515B_01 (Prokaryotes > Bacteria > Enterobacteria > Serratia)
Projected from a reference pathway through KEGG orthologs, so not all of it need apply to this organism.
Only part of this genome's gene assignments is listed here.
Class: Metabolism > Lipid metabolism

## Reactions
- Palmitoyl-CoA => Hexadecanoic acid. Palmitoyl-CoA + H2O <=> CoA + Hexadecanoic acid (R01274, EC 3.1.2.20). Catalysed by acyl-CoA thioesterase II: tesB (OK023_13160).
